AGORA2 Enterococcus faecium UAA950: Vitamin B2 metabolism
Organism: Enterococcus faecium UAA950
4 reactions and 6 genes.

1. Ferroxidase, EC 1.16.3.1
   4 Fe2+ + 4 H+ + O2 => 4 Fe3+ + 2 H2O  (cytosol)
   Genes: UKA_RS11880 or UKA_RS16490

2. GTP diphosphokinase, EC 2.7.6.5
   ATP + GTP => AMP + Guanosine 3-diphosphate 5-triphosphate + H+  (cytosol)
   Genes: (UKA_RS19570 or UKA_RS15105) or UKA_RS15215

3. Riboflavin Kinase, EC 2.7.1.26
   ATP + Riboflavin => ADP + FMN + H+  (cytosol)
   Genes: 1158645.3.1800_17_19.peg

4. FMN Adenylyltransferase, EC 2.7.7.2
   ATP + FMN + H+ => FAD + Diphosphate  (cytosol)
   Genes: 1158645.3.1800_17_19.peg

Genes: UKA_RS11880, UKA_RS16490, 1158645.3.1800_17_19.peg, UKA_RS19570, UKA_RS15105, UKA_RS15215